AGORA2 Streptococcus agalactiae GB00279: genome-scale metabolic model of Streptococcus agalactiae GB00279 (version 2.01)
AGORA2 reconstructs the metabolism of human-associated microbes: drafts from KBase/ModelSEED refined with the DEMETER pipeline (Heinken et al. 2023, PMID 36658342).

The model has 2196 reactions, 1982 metabolites and 891 genes. Metabolites by compartment: cytosol 1519, extracellular space 463.

Subsystems (reactions, genes):
- Exchange/demand reaction: 477, 122
- Transport, extracellular: 468, 126
- Drug metabolism: 174, 3
- Glycerophospholipid metabolism: 132, 43
- Fatty acid synthesis: 120, 9
- Nucleotide interconversion: 70, 50
- Cell wall biosynthesis: 60, 33
- Glycolysis/gluconeogenesis: 34, 47
- Folate metabolism: 29, 28
- Xenobiotics metabolism: 26, 22
- Methionine and cysteine metabolism: 24, 30
- Pyruvate metabolism: 23, 38
- Pyrimidine synthesis: 22, 19
- Pentose phosphate pathway: 19, 40
- Pentose and glucuronate interconversions: 19, 24
- Starch and sucrose metabolism: 19, 12
- Arginine and proline metabolism: 18, 24
- Ubiquinone and other terpenoid-quinone biosynthesis: 18, 1
- Peptide metabolism: 18, 3
- Aminosugar metabolism: 17, 29
- Glycine, serine, alanine, and threonine metabolism: 17, 19
- Fructose and mannose metabolism: 16, 24
- Flavonoid, isoflavonoid, and polyphenol metabolism: 16, 12
- Purine catabolism: 14, 17
- NAD metabolism: 14, 17
- Vitamin B2 metabolism: 13, 15
- Histidine metabolism: 13, 5
- Reactions with no subsystem: 13, 19
- Pyrimidine catabolism: 12, 13
- Valine, leucine, and isoleucine metabolism: 12, 6
- Phenylalanine metabolism: 12, 16
- Fatty acid oxidation: 11, 11
- Purine synthesis: 11, 11
- CoA synthesis: 10, 11
- Vitamin B12 metabolism: 10, 0
- Miscellaneous: 10, 14
- Thiamine metabolism: 10, 17
- Propanoate metabolism: 9, 17
- Terpenoid backbone biosynthesis: 9, 7
- Galactose metabolism: 9, 10
- Alanine and aspartate metabolism: 8, 8
- Vitamin B6 metabolism: 7, 7
- Beta-alanine metabolism: 7, 11
- Heme synthesis: 7, 1
- Squalene and cholesterol synthesis: 7, 14
- Tryptophan metabolism: 6, 6
- Inositol phosphate metabolism: 6, 5
- Lysine metabolism: 5, 4
- Butanoate metabolism: 5, 10
- Sulfur metabolism: 5, 10
- Glutamate metabolism: 5, 5
- Glutathione metabolism: 5, 7
- Urea cycle: 5, 5
- Glyoxylate and dicarboxylate metabolism: 5, 6
- Tyrosine metabolism: 4, 9
- Nucleotide salvage pathway: 4, 9
- Nucleotide sugar metabolism: 4, 9
- Cholesterol metabolism: 4, 3
- O-glycan degradation: 4, 1
- Vitamin A metabolism: 4, 7
- Ascorbate and aldarate metabolism: 3, 5
- Tetrahydrobiopterin metabolism: 3, 3
- Bile acid metabolism: 3, 6
- Geraniol degradation: 3, 5
- Fatty acid biosynthesis: 3, 1
- Benzoate degradation: 2, 3
- Zeatin biosynthesis: 2, 2
- Toluene degradation: 2, 2
- Plant polysaccharide degradation: 2, 2
- N-glycan degradation: 2, 1
- Biotin metabolism: 2, 5
- Atrazine degradation: 2, 4
- C5-branched dibasic acid metabolism: 2, 4
- tRNA Charging: 2, 1
- Lipopolysaccharide biosynthesis: 2, 3
- Histone phosphorylation: 2, 4
- Limonene and pinene degradation: 2, 2
- Unassigned: 2, 6
- Selenoamino acid metabolism: 2, 4
- ROS detoxification: 2, 2
- Taurine and hypotaurine metabolism: 2, 4
- Others: 2, 6
- Carbon fixation pathways in prokaryotes: 1, 1
- Aminobenzoate degradation: 1, 1
- Steroid metabolism: 1, 1
- Sphingolipid metabolism: 1, 2
- Biosynthesis of siderophore group nonribosomal peptides: 1, 3
- Primary amine metabolism: 1, 4
- Citric acid cycle: 1, 2
- Cyanoamino acid metabolism: 1, 3
- Oxidative phosphorylation: 1, 2
- Lipoate metabolism: 1, 2
- CoA catabolism: 1, 1
- Bile acid synthesis: 1, 4